One subsystem of Oscillatoria-nigro-viridis (paromita98/RECONSTRUCTION-OF-GENOME-SCALE-METABOLIC-MODEL), a genome-scale metabolic model of an organism or community that the file does not name: 8 reactions and 4 genes.

1. (R)-Acetoin:NAD+ oxidoreductase, EC 1.1.1.303
   NAD + (-)-acetoin <=> H+ + NADH + DTYL  (cytosol)
   Genes: NC_019729_1_2086863_2087807 and NC_019729_1_6121293_6120262

2. pyruvate:pyruvate acetaldehydetransferase (decarboxylating), EC 2.2.1.6, 4.1.3.18
   H+ + 2 Pyruvate => CO2 + ALCTT  (cytosol)
   Genes: NC_019729_1_1106885_1108567 or NC_019729_1_151868_150264

3. 2-Acetolactate pyruvate-lyase (carboxylating), EC 2.2.1.6, 4.1.3.18
   ALCTT + TPP <=> Pyruvate + 2-Hydroxyethyl-ThPP  (cytosol)
   Genes: NC_019729_1_1106885_1108567 or NC_019729_1_151868_150264

4. pyruvate:thiamin diphosphate acetaldehydetransferase (decarboxylating), EC 2.2.1.6, 4.1.3.18
   H+ + Pyruvate + TPP => CO2 + 2-Hydroxyethyl-ThPP  (cytosol)
   Genes: NC_019729_1_1106885_1108567 or NC_019729_1_151868_150264

5. (S)-2-Aceto-2-hydroxybutanoate pyruvate-lyase (carboxylating), EC 2.2.1.6, 4.1.3.18
   2-Hydroxyethyl-ThPP + 2-Oxobutyrate <=> TPP + 2-Aceto-2-hydroxybutanoate  (cytosol)
   Genes: NC_019729_1_1106885_1108567 or NC_019729_1_151868_150264

6. (S)-2-Acetolactate pyruvate-lyase (carboxylating), EC 2.2.1.6, 4.1.3.18
   TPP + (2S)-2-hydroxy-2-methyl-3-oxobutanoate <=> Pyruvate + 2-Hydroxyethyl-ThPP  (cytosol)
   Genes: NC_019729_1_1106885_1108567 or NC_019729_1_151868_150264

7. pyruvate:2-oxobutanoate acetaldehydetransferase (decarboxylating), EC 2.2.1.6, 4.1.3.18
   H+ + Pyruvate + 2-Oxobutyrate => CO2 + 2-Aceto-2-hydroxybutanoate  (cytosol)
   Genes: NC_019729_1_1106885_1108567 or NC_019729_1_151868_150264

8. pyruvate:pyruvate acetaldehydetransferase (decarboxylating), EC 2.2.1.6, 4.1.3.18
   H+ + 2 Pyruvate => CO2 + (2S)-2-hydroxy-2-methyl-3-oxobutanoate  (cytosol)
   Genes: NC_019729_1_1106885_1108567 or NC_019729_1_151868_150264

Genes: NC_019729_1_1106885_1108567, NC_019729_1_151868_150264, NC_019729_1_2086863_2087807, NC_019729_1_6121293_6120262

Subsystem: pyruvate fermentation to (R)-acetoin I